Cardiolipin Biosynthesis CL(a-13:0/i-14:0/15:0/i-15:0) (PW396898)

Organism: Homo sapiens
Category: Metabolic

Reactions among these elements:
1. Dihydroxyacetone phosphate + NADH => Glycerol 3-phosphate + NAD; catalyst: Glycerol-3-phosphate dehydrogenase [NAD(+)], cytoplasmic (GPD1)
2. Anteisotridecanoyl-CoA + Glycerol 3-phosphate => Coenzyme A + LysoPA(a-13:0/0:0); catalyst: Glycerol-3-phosphate acyltransferase (GPAM)
3. LysoPA(a-13:0/0:0) + Isotetradecanoyl-CoA => PA(a-13:0/i-14:0) + Coenzyme A; catalyst: 1-Acyl-sn-glycerol-3-phosphate acyltransferase epsilon (AGPAT5)
4. Cytidine triphosphate + PA(a-13:0/i-14:0) => Pyrophosphate + CDP-DG(a-13:0/i-14:0); catalyst: Phosphatidate cytidylyltransferase 2 (CDS2)
5. CDP-DG(a-13:0/i-14:0) + Glycerol 3-phosphate => PGP(a-13:0/i-14:0) + Cytidine monophosphate; catalyst: CDP-diacylglycerol--glycerol-3-phosphate 3-phosphatidyltransferase, mitochondrial (PGS1)

Proteins:
Glycerol-3-phosphate dehydrogenase [NAD(+)], cytoplasmic (GPD1, P21695); 1-Acyl-sn-glycerol-3-phosphate acyltransferase epsilon (AGPAT5, Q9NUQ2); Phosphatidate cytidylyltransferase 2 (CDS2, O95674); CDP-diacylglycerol--glycerol-3-phosphate 3-phosphatidyltransferase, mitochondrial (PGS1, Q32NB8); Phosphatidylglycerophosphatase and protein-tyrosine phosphatase 1 (PTPMT1, Q8WUK0); Cardiolipin synthase (CRLS1, Q9UJA2); Glycerol-3-phosphate acyltransferase

Genes in the diagram:
GPAM

Metabolites:
Anteisotridecanoyl-CoA; CDP-DG(a-13:0/i-14:0); Coenzyme A; Cytidine monophosphate; Cytidine triphosphate; Dihydroxyacetone phosphate; Glycerol 3-phosphate; Hydrogen Ion; Isotetradecanoyl-CoA; LysoPA(a-13:0/0:0); NAD; NADH; PA(a-13:0/i-14:0); PG(16:0/16:0); PGP(a-13:0/i-14:0); Phosphate; Pyrophosphate; Water

Description:
Cardiolipin (CL) is an important component of the inner mitochondrial membrane where it constitutes about 20% of the total lipid composition. It is essential for the optimal function of numerous enzymes that are involved in mitochondrial energy metabolism (Wikipedia). Cardiolipin biosynthesis occurs mainly in the mitochondria, but there also exists an alternative synthesis route for CDP-diacylglycerol that takes place in the endoplasmic reticulum. This second route may supplement this pathway. All membrane-localized enzymes are coloured dark green in the image. First, dihydroxyacetone phosphate (or glycerone phosphate) from glycolysis is used by the cytosolic enzyme glycerol-3-phosphate dehydrogenase [NAD(+)] to synthesize sn-glycerol 3-phosphate. Second, the mitochondrial outer membrane enzyme glycerol-3-phosphate acyltransferase esterifies an acyl-group to the sn-1 position of sn-glycerol 3-phosphate to form 1-acyl-sn-glycerol 3-phosphate (lysophosphatidic acid or LPA). Third, the enzyme 1-acyl-sn-glycerol-3-phosphate acyltransferase converts LPA into phosphatidic acid (PA or 1,2-diacyl-sn-glycerol 3-phosphate) by esterifying an acyl-group to the sn-2 position of the glycerol backbone. PA is then transferred to the inner mitochondrial membrane to continue cardiolipin synthesis. Fourth, magnesium-dependent phosphatidate cytidylyltransferase catalyzes the conversion of PA into CDP-diacylglycerol. Fifth, CDP-diacylglycerol--glycerol-3-phosphate 3-phosphatidyltransferase synthesizes phosphatidylglycerophosphate (PGP). Sixth, phosphatidylglycerophosphatase and protein-tyrosine phosphatase dephosphorylates PGP to form phosphatidylglycerol (PG). Last, cardiolipin synthase catalyzes the synthesis of cardiolipin by transferring a phosphatidyl group from a second CDP-diacylglycerol to PG. It requires a divalent metal cation cofactor.

References:
PMID 16678169, PMID 21173190, PMID 22409430, PMID 18238778, PMID 16460752